One subsystem of AGORA2 Staphylococcus aureus M0173, a genome-scale metabolic model of Staphylococcus aureus M0173, version 2.01: 6 reactions and 7 genes.

1. N-acetylglutamate synthase, EC 2.3.1.1
   Acetyl-CoA + L-glutamate → N-acetyl-L-glutamate(2-) + Coenzyme A + proton  (cytosol)
   Genes: 1157013.3.1041_19_1.peg or 1157013.3.1041_19_1.peg

2. Acetylornithine deacetylase, reversible, EC 3.5.1.14, 3.5.1.16
   N(2)-acetyl-L-ornithine + Water ⇌ Acetate + Ornithine  (cytosol)
   Genes: 1157013.3.1043.peg or 1157013.3.1746_8.peg

3. ornithine carbamoyltransferase, EC 2.1.3.3
   Carbamoyl phosphate + Ornithine ⇌ L-citrulline + proton + hydrogenphosphate  (cytosol)
   Genes: 1157013.3.1956_21.peg or 1157013.3.794_21.peg

4. N-acetyl-g-glutamyl-phosphate reductase, EC 1.2.1.38
   2-acetamido-5-oxopentanoate + Nicotinamide adenine dinucleotide phosphate + hydrogenphosphate ⇌ N-acetyl-L-gamma-glutamyl phosphate(3-) + proton + Nicotinamide adenine dinucleotide phosphate - reduced  (cytosol)
   Genes: 1157013.3.1040.peg

5. Arginase, EC 3.5.3.1
   L-arginine + Water → Ornithine + Urea  (cytosol)
   Genes: SWU_RS05690

6. Spermidine Synthase, EC 2.5.1.16
   S-Adenosylmethioninamine + Putrescine → 5-Methylthioadenosine + proton + Spermidine  (cytosol)

Genes: 1157013.3.1041_19_1.peg, 1157013.3.1043.peg, 1157013.3.1746_8.peg, 1157013.3.1040.peg, SWU_RS05690, 1157013.3.1956_21.peg, 1157013.3.794_21.peg

Subsystem: Urea cycle